Carbon metabolism - Roseburia faecis
KEGG pathway rfc01200
Organism: Roseburia faecis (Prokaryotes > Bacteria > Clostridia > Roseburia)
The steps and any description are KEGG's general ones. This genome's genes are matched to them by orthology.
Class: Pathway map

Carbon metabolism is the most basic aspect of life. This map presents an overall view of central carbon metabolism, where the number of carbons is shown for each compound denoted by a circle, excluding a cofactor (CoA, CoM, THF, or THMPT) that is replaced by an asterisk. The map contains carbon utilization pathways of glycolysis (map00010), pentose phosphate pathway (map00030), and citrate cycle (map00020), and six known carbon fixation pathways (map00710 and map00720) as well as some pathways of methane metabolism (map00680). The six carbon fixation pathways are: (1) reductive pentose phosphate cycle (Calvin cycle) in plants and cyanobacteria that perform oxygenic photosynthesis, (2) reductive citrate cycle in photosynthetic green sulfur bacteria and some chemolithoautotrophs, (3) 3-hydroxypropionate bi-cycle in photosynthetic green nonsulfur bacteria, two variants of 4-hydroxybutyrate pathways in Crenarchaeota called (4) hydroxypropionate-hydroxybutyrate cycle and (5) dicarboxylate-hydroxybutyrate cycle, and (6) reductive acetyl-CoA pathway in methanogenic bacteria.

Glycolysis (Embden-Meyerhof pathway), glucose => pyruvate (module M00001, complete in this genome)
1) alpha-D-Glucose => alpha-D-Glucose 6-phosphate. ATP + alpha-D-Glucose <=> ADP + alpha-D-Glucose 6-phosphate (R01786, EC 2.7.1.2). Catalysed by glucokinase: ACIRUI_09435, ACIRUI_13925.
2) alpha-D-Glucose 6-phosphate <=> D-Fructose 6-phosphate (R13199, EC 5.3.1.9). Catalysed by glucose-6-phosphate isomerase: ACIRUI_09840.
3) D-Fructose 6-phosphate => D-Fructose 1,6-bisphosphate. ATP + D-Fructose 6-phosphate <=> ADP + D-Fructose 1,6-bisphosphate (R00756, EC 2.7.1.11). Catalysed by 6-phosphofructokinase 1: pfkA (ACIRUI_16200); ATP-dependent phosphofructokinase / diphosphate-dependent phosphofructokinase: ACIRUI_05145, ACIRUI_13730.
4) D-Fructose 1,6-bisphosphate <=> Glycerone phosphate + D-Glyceraldehyde 3-phosphate (R01068, EC 4.1.2.13). Catalysed by fructose-bisphosphate aldolase, class II: fba (ACIRUI_07200).
5) Glycerone phosphate <=> D-Glyceraldehyde 3-phosphate. D-Glyceraldehyde 3-phosphate <=> Glycerone phosphate (R01015, EC 5.3.1.1). Catalysed by triosephosphate isomerase (TIM): tpiA (ACIRUI_00590).
6) D-Glyceraldehyde 3-phosphate <=> 3-Phospho-D-glyceroyl phosphate. D-Glyceraldehyde 3-phosphate + Orthophosphate + NAD+ <=> 3-Phospho-D-glyceroyl phosphate + NADH + H+ (R01061, EC 1.2.1.12). Catalysed by glyceraldehyde 3-phosphate dehydrogenase (phosphorylating): gap (ACIRUI_00580).
7) 3-Phospho-D-glyceroyl phosphate <=> 3-Phospho-D-glycerate. ATP + 3-Phospho-D-glycerate <=> ADP + 3-Phospho-D-glyceroyl phosphate (R01512, EC 2.7.2.3). Catalysed by phosphoglycerate kinase: ACIRUI_00585.
8) 3-Phospho-D-glycerate <=> 2-Phospho-D-glycerate. 2-Phospho-D-glycerate <=> 3-Phospho-D-glycerate (R01518, EC 5.4.2.12). Catalysed by 2,3-bisphosphoglycerate-independent phosphoglycerate mutase: gpmI (ACIRUI_00600).
9) 2-Phospho-D-glycerate <=> Phosphoenolpyruvate. 2-Phospho-D-glycerate <=> Phosphoenolpyruvate + H2O (R00658, EC 4.2.1.11). Catalysed by enolase 1/2/3: ACIRUI_00620, eno (ACIRUI_06450).
10) Phosphoenolpyruvate => Pyruvate. ATP + Pyruvate <=> ADP + Phosphoenolpyruvate (R00200, EC 2.7.1.40). Catalysed by pyruvate kinase: pyk (ACIRUI_09460).

Pentose phosphate pathway, non-oxidative phase, fructose-6P => ribose-5P (module M00007, complete in this genome)
1) D-Fructose 6-phosphate + D-Glyceraldehyde 3-phosphate <=> D-Erythrose 4-phosphate + D-Xylulose 5-phosphate (R01067, EC 2.2.1.1). Catalysed by transketolase: ACIRUI_10625, ACIRUI_10630, ACIRUI_13545, ACIRUI_13550, ACIRUI_13575, ACIRUI_13750, ACIRUI_13755.
2) D-Erythrose 4-phosphate + D-Fructose 6-phosphate <=> Sedoheptulose 7-phosphate + D-Glyceraldehyde 3-phosphate. Sedoheptulose 7-phosphate + D-Glyceraldehyde 3-phosphate <=> D-Erythrose 4-phosphate + D-Fructose 6-phosphate (R08575, EC 2.2.1.2). Catalysed by transaldolase: fsa (ACIRUI_10635).
3) Sedoheptulose 7-phosphate + D-Glyceraldehyde 3-phosphate <=> D-Ribose 5-phosphate + D-Xylulose 5-phosphate (R01641, EC 2.2.1.1). Catalysed by transketolase: ACIRUI_10625, ACIRUI_10630, ACIRUI_13545, ACIRUI_13550, ACIRUI_13575, ACIRUI_13750, ACIRUI_13755.
4) D-Xylulose 5-phosphate <=> D-Ribulose 5-phosphate. D-Ribulose 5-phosphate <=> D-Xylulose 5-phosphate (R01529, EC 5.1.3.1). Catalysed by ribulose-phosphate 3-epimerase: rpe (ACIRUI_00335), ACIRUI_07000.
5) D-Ribulose 5-phosphate <=> D-Ribose 5-phosphate. D-Ribose 5-phosphate <=> D-Ribulose 5-phosphate (R01056, EC 5.3.1.6). Catalysed by ribose 5-phosphate isomerase B: rpiB (ACIRUI_06315).

Serine biosynthesis, glycerate-3P => serine (module M00020, complete in this genome)
1) 3-Phospho-D-glycerate => 3-Phosphonooxypyruvate. 3-Phospho-D-glycerate + NAD+ <=> 3-Phosphonooxypyruvate + NADH + H+ (R01513, EC 1.1.1.95). Catalysed by D-3-phosphoglycerate dehydrogenase / 2-oxoglutarate reductase: ACIRUI_04815.
2) 3-Phosphonooxypyruvate => O-Phospho-L-serine. O-Phospho-L-serine + 2-Oxoglutarate <=> 3-Phosphonooxypyruvate + L-Glutamate (R04173, EC 2.6.1.52). Catalysed by phosphoserine aminotransferase: serC (ACIRUI_04820).
3) O-Phospho-L-serine => L-Serine. O-Phospho-L-serine + H2O <=> L-Serine + Orthophosphate (R00582, EC 3.1.3.3). Catalysed by phosphoserine / homoserine phosphotransferase: thrH (ACIRUI_07910); phosphoserine phosphatase: ACIRUI_13110.

Cysteine biosynthesis, serine => cysteine (module M00021, complete in this genome)
1) L-Serine => O-Acetyl-L-serine. L-Serine + Acetyl-CoA <=> O-Acetyl-L-serine + CoA (R00586, EC 2.3.1.30). Catalysed by serine O-acetyltransferase: ACIRUI_08510.
2) O-Acetyl-L-serine + Hydrogen sulfide => L-Cysteine. O-Acetyl-L-serine + Hydrogen sulfide <=> L-Cysteine + Acetate (R00897, EC 2.5.1.47). Catalysed by cysteine synthase: cysK (ACIRUI_13275).

Phosphate acetyltransferase-acetate kinase pathway, acetyl-CoA => acetate (module M00579, complete in this genome)
1) Acetyl-CoA <=> Acetyl phosphate. Acetyl-CoA + Orthophosphate <=> CoA + Acetyl phosphate (R00230, EC 2.3.1.8). Catalysed by phosphate acetyltransferase: pta (ACIRUI_06260).
2) Acetyl phosphate <=> Acetate. ATP + Acetate <=> ADP + Acetyl phosphate (R00315, EC 2.7.2.1). Catalysed by acetate kinase: ACIRUI_01430.

Citrate cycle, first carbon oxidation, oxaloacetate => 2-oxoglutarate (module M00010, partly present)
1) Oxaloacetate + Acetyl-CoA <=> Citrate. Citrate + CoA <=> Acetyl-CoA + H2O + Oxaloacetate (R00351, EC 2.3.3.3, 2.3.3.5). Catalysed by 2-methylcitrate synthase: ACIRUI_05505; citrate (Re)-synthase: ACIRUI_03515.
2) Citrate => Isocitrate. Reaction R01325 then R01900 or R01324. No gene is listed for this step.
3) Isocitrate => 2-Oxoglutarate. Isocitrate + NADP+ <=> Oxalosuccinate + NADPH + H+ (R01899, EC 1.1.1.42). Catalysed by isocitrate dehydrogenase: ACIRUI_03505. Then: Oxalosuccinate <=> 2-Oxoglutarate + CO2 (R00268, EC 1.1.1.42). Catalysed by isocitrate dehydrogenase: ACIRUI_03505. Alternatively: Isocitrate + NADP+ <=> 2-Oxoglutarate + CO2 + NADPH + H+ (R00267, EC 1.1.1.42). Catalysed by isocitrate dehydrogenase: ACIRUI_03505.

Further reactions
- Fumarate <=> (S)-Malate. (S)-Malate <=> Fumarate + H2O (R01082, EC 4.2.1.2). Catalysed by fumarate hydratase subunit alpha: ACIRUI_11495; fumarate hydratase subunit beta: ACIRUI_11500.
- Crotonoyl-CoA <=> (S)-3-Hydroxybutanoyl-CoA. (S)-3-Hydroxybutanoyl-CoA <=> Crotonoyl-CoA + H2O (R03026, EC 4.2.1.150). Catalysed by short-chain-enoyl-CoA hydratase: ACIRUI_15855.
- Acetoacetyl-CoA <=> Acetyl-CoA. 2 Acetyl-CoA <=> CoA + Acetoacetyl-CoA (R00238, EC 2.3.1.9). Catalysed by acetyl-CoA C-acetyltransferase: ACIRUI_07820.
- Acetyl-CoA <=> Pyruvate. 2 Reduced ferredoxin + Acetyl-CoA + CO2 + 2 H+ <=> 2 Oxidized ferredoxin + Pyruvate + CoA (R01196, EC 1.2.7.1). Catalysed by pyruvate-ferredoxin/flavodoxin oxidoreductase: nifJ (ACIRUI_05000).
- D-Erythrose 4-phosphate + Glycerone phosphate => Sedoheptulose 1,7-bisphosphate. Sedoheptulose 1,7-bisphosphate <=> Glycerone phosphate + D-Erythrose 4-phosphate (R01829, EC 4.1.2.13). Catalysed by fructose-bisphosphate aldolase, class II: fba.
- Acetyl-CoA <=> Pyruvate. Pyruvate + CoA + Oxidized flavodoxin <=> Acetyl-CoA + CO2 + Reduced flavodoxin (R10866, EC 1.2.8.1). Catalysed by pyruvate-ferredoxin/flavodoxin oxidoreductase: nifJ.
- Pyruvate => Phosphoenolpyruvate. ATP + Pyruvate + Orthophosphate <=> AMP + Phosphoenolpyruvate + Diphosphate (R00206, EC 2.7.9.1). Catalysed by pyruvate, orthophosphate dikinase: ppdK (ACIRUI_04770).
- Glycine => L-Serine. 5,10-Methylenetetrahydrofolate + Glycine + H2O <=> Tetrahydrofolate + L-Serine (R00945, EC 2.1.2.1). Catalysed by glycine hydroxymethyltransferase: glyA (ACIRUI_15825).
- (S)-Malate <=> Pyruvate. (S)-Malate + NAD+ <=> Pyruvate + CO2 + NADH + H+ (R00214, EC 1.1.1.38). Catalysed by malate dehydrogenase (oxaloacetate-decarboxylating): ACIRUI_01805.
- Formate + Tetrahydrofolate => 10-Formyltetrahydrofolate. Tetrahydrofolate + Formate + ATP <=> ADP + Orthophosphate + 10-Formyltetrahydrofolate (R00943, EC 6.3.4.3). Catalysed by formate--tetrahydrofolate ligase: ACIRUI_03450.
- 10-Formyltetrahydrofolate => 5,10-Methenyltetrahydrofolate. 5,10-Methenyltetrahydrofolate + H2O <=> 10-Formyltetrahydrofolate + H+ (R01655, EC 3.5.4.9). Catalysed by methylenetetrahydrofolate dehydrogenase (NADP+) / methenyltetrahydrofolate cyclohydrolase: folD (ACIRUI_03445).
- 5,10-Methenyltetrahydrofolate => 5,10-Methylenetetrahydrofolate. 5,10-Methylenetetrahydrofolate + NADP+ <=> 5,10-Methenyltetrahydrofolate + NADPH (R01220, EC 1.5.1.5). Catalysed by methylenetetrahydrofolate dehydrogenase (NADP+) / methenyltetrahydrofolate cyclohydrolase: folD.
- 5,10-Methylenetetrahydrofolate => 5-Methyltetrahydrofolate. 5-Methyltetrahydrofolate + NAD+ <=> 5,10-Methylenetetrahydrofolate + NADH + H+ (R07168, EC 1.5.1.54). Catalysed by methylenetetrahydrofolate reductase (NADH): metF (ACIRUI_01670), metF (ACIRUI_11830).
- Propanoyl-CoA => Propenoyl-CoA. Electron-transferring flavoprotein + Propanoyl-CoA <=> Reduced electron-transferring flavoprotein + Propenoyl-CoA (R04432, EC 1.3.8.1). Catalysed by butyryl-CoA dehydrogenase: ACIRUI_07810.
- Oxaloacetate => Phosphoenolpyruvate. ATP + Oxaloacetate <=> ADP + Phosphoenolpyruvate + CO2 (R00341, EC 4.1.1.49). Catalysed by phosphoenolpyruvate carboxykinase (ATP): pckA (ACIRUI_00355).
- D-Ribose 5-phosphate <=> 5-Phospho-alpha-D-ribose 1-diphosphate. ATP + D-Ribose 5-phosphate <=> AMP + 5-Phospho-alpha-D-ribose 1-diphosphate (R01049, EC 2.7.6.1). Catalysed by ribose-phosphate pyrophosphokinase: ACIRUI_14820.
- Butanoyl-CoA => Crotonoyl-CoA. Butanoyl-CoA + FAD <=> FADH2 + Crotonoyl-CoA (R01175, EC 1.3.8.1). Catalysed by butyryl-CoA dehydrogenase: ACIRUI_07810.
- (S)-3-Hydroxybutanoyl-CoA <=> Acetoacetyl-CoA. (S)-3-Hydroxybutanoyl-CoA + NADP+ <=> Acetoacetyl-CoA + NADPH + H+ (R01976, EC 1.1.1.157). Catalysed by 3-hydroxybutyryl-CoA dehydrogenase: ACIRUI_07815.
- alpha-D-Glucose 6-phosphate <=> beta-D-Fructose 6-phosphate (R02740, EC 5.3.1.9). Catalysed by glucose-6-phosphate isomerase: ACIRUI_09840.
- L-Serine => Ammonia + Pyruvate. L-Serine <=> Pyruvate + Ammonia (R00220, EC 4.3.1.19). Catalysed by threonine dehydratase: ilvA (ACIRUI_01470).
- Ammonia => Carbamoyl phosphate. ATP + Ammonia + HCO3- <=> ADP + Carbamoyl phosphate + H2O (R00150, EC 2.7.2.2). Catalysed by carbamate kinase: arcC (ACIRUI_06930).

Modules complete in this genome
- Serine biosynthesis, glycerate-3P => serine (M00020)
- Cysteine biosynthesis, serine => cysteine (M00021)
- Glycolysis, core module involving three-carbon compounds (M00002)
- PRPP biosynthesis, ribose-5P => PRPP (M00005)
- Glycolysis (Embden-Meyerhof pathway), glucose => pyruvate (M00001)
- Pentose phosphate pathway, non-oxidative phase, fructose-6P => ribose-5P (M00007)
- Phosphate acetyltransferase-acetate kinase pathway, acetyl-CoA => acetate (M00579)
- Pyruvate oxidation, pyruvate => acetyl-CoA (M00307)
